AGORA2 Akkermansia sp KLE1798: Heme synthesis
Organism: Akkermansia sp KLE1798
4 reactions and 4 genes.

- L-Glutamate 1-semialdehyde ⇌ 5-Amino-4-oxopentanoate in the cytosol. glutamate-1-semialdehyde aminotransferase (EC 5.4.3.8), encoded by HMPREF3039_RS07570.
- 2 5-Amino-4-oxopentanoate → 2 Water + proton + Porphobilinogen in the cytosol. Porphobilinogen Synthase (EC 4.2.1.24), encoded by HMPREF3039_RS02005.
- Water + 4 Porphobilinogen → Hydroxymethylbilane + 4 Ammonium in the cytosol. Hydroxymethylbilane Synthase (EC 2.5.1.61, 4.3.1.8), encoded by HMPREF3039_RS08335.
- Hydroxymethylbilane → Water + Uroporphyrinogen III in the cytosol. Uroporphyrinogen-Iii Synthase (EC 4.2.1.75), encoded by HMPREF3039_RS02735.

Genes: HMPREF3039_RS07570, HMPREF3039_RS08335, HMPREF3039_RS02005, HMPREF3039_RS02735